E_rectale_ATCC33656 (cumbof/muODE): L-tyrosine biosynthesis I
Organism: an organism or community that the file does not name
14 reactions and 4 genes.

reaction | equation | compartment | EC | gene rule | PMID
rxn01256_c0: Chorismate pyruvatemutase | Chorismate -> Prephenate | cytosol | 5.4.99.5 | - | -
rxn01268_c0: Prephenate:NAD+ oxidoreductase(decarboxylating) | NAD + Prephenate -> CO2 + NADH + p-hydroxyphenylpyruvate | cytosol | 1.3.1.12 | NC_012781_1_1749 | -
rxn00527_c0: L-Tyrosine:2-oxoglutarate aminotransferase | 2-Oxoglutarate + L-Tyrosine <-> L-Glutamate + p-hydroxyphenylpyruvate | cytosol | 2.6.1.1, 2.6.1.57, 2.6.1.27 | NC_012781_1_2262 or NC_012781_1_2662 or NC_012781_1_481 | -
rxn00260_c0: L-Aspartate:2-oxoglutarate aminotransferase | 2-Oxoglutarate + L-Aspartate <-> L-Glutamate + Oxaloacetate | cytosol | 2.6.1.1, 2.6.1.57, 2.6.1.27 | NC_012781_1_2262 or NC_012781_1_2662 or NC_012781_1_481 | -
rxn00483_c0: L-Tryptophan:2-oxoglutarate aminotransferase | 2-Oxoglutarate + L-Tryptophan <-> L-Glutamate + Indolepyruvate | cytosol | 2.6.1.1, 2.6.1.57, 2.6.1.27 | NC_012781_1_2262 or NC_012781_1_2662 or NC_012781_1_481 | -
rxn00493_c0: L-Phenylalanine:2-oxoglutarate aminotransferase | 2-Oxoglutarate + L-Phenylalanine <-> L-Glutamate + Phenylpyruvate | cytosol | 2.6.1.1, 2.6.1.57, 2.6.1.27 | NC_012781_1_2262 or NC_012781_1_2662 or NC_012781_1_481 | -
rxn00647_c0: L-Cysteine:2-oxoglutarate aminotransferase | 2-Oxoglutarate + L-Cysteine <-> L-Glutamate + Mercaptopyruvate | cytosol | 2.6.1.1, 2.6.1.57, 2.6.1.27 | NC_012781_1_2262 or NC_012781_1_2662 or NC_012781_1_481 | -
rxn01757_c0: L-Cysteate:2-oxoglutarate aminotransferase | 2-Oxoglutarate + L-Cysteate <-> L-Glutamate + 3-Sulfopyruvate | cytosol | 2.6.1.1, 2.6.1.57, 2.6.1.27 | NC_012781_1_2262 or NC_012781_1_2662 or NC_012781_1_481 | -
rxn01906_c0: 3-Sulfino-L-alanine:2-oxoglutarate aminotransferase | 2-Oxoglutarate + 3-Sulfinoalanine <-> L-Glutamate + 3-Sulfinopyruvate | cytosol | 2.6.1.1, 2.6.1.57, 2.6.1.27 | NC_012781_1_2262 or NC_012781_1_2662 or NC_012781_1_481 | -
rxn01947_c0: 5-Hydroxy-L-tryptophan:2-oxoglutarate aminotransferase | 2-Oxoglutarate + 5-Hydroxy-L-tryptophan <-> L-Glutamate + 5-Hydroxyindolepyruvate | cytosol | 2.6.1.1, 2.6.1.57, 2.6.1.27 | NC_012781_1_2262 or NC_012781_1_2662 or NC_012781_1_481 | -
rxn05108_c0: 2-keto-4-methylthiobutyrate transamination | L-Glutamate + 4-methylthio 2-oxobutyrate <-> 2-Oxoglutarate + L-Methionine | cytosol | 2.6.1.1, 2.6.1.57, 2.6.1.27 | NC_012781_1_2262 or NC_012781_1_2662 or NC_012781_1_481 | -
rxn15507_c0: L-erythro-4-Hydroxyglutamate:2-oxoglutarate aminotransferase | 2-Oxoglutarate + (2S,4R)-2-amino-4-hydroxypentanedioate <-> L-Glutamate + (2R)-2-hydroxy-4-oxopentanedioate | cytosol | 2.6.1.1, 2.6.1.57, 2.6.1.27 | NC_012781_1_2262 or NC_012781_1_2662 or NC_012781_1_481 | -
rxn11208_c0: methionine aminotransferase | L-Tyrosine + 4-methylthio 2-oxobutyrate <-> L-Methionine + p-hydroxyphenylpyruvate | cytosol | 2.6.1.1, 2.6.1.57, 2.6.1.5, 2.6.1.27 | NC_012781_1_2262 or NC_012781_1_2662 or NC_012781_1_481 | -
rxn01270_c0: L-arogenate:2-oxoglutarate aminotransferase | Oxaloacetate + Pretyrosine <-> L-Aspartate + Prephenate | cytosol | 2.6.1.1, 2.6.1.57, 2.6.1.27 | NC_012781_1_2262 or NC_012781_1_2662 or NC_012781_1_481 | -

Genes: NC_012781_1_2262, NC_012781_1_2662, NC_012781_1_481, NC_012781_1_1749